simulation_71 (FioSysBio/findtargetsweb): One carbon pool by folate
Organism: Pseudomonas aeruginosa PAO1
8 reactions and 3 genes.
The model file names no subsystems; reactions are grouped by the subsystem or pathway that their identifiers have in BiGG, VMH, KEGG or MetaCyc, so a group may be only a fragment of its pathway.

1. dihydrofolate reductase (irreversible) (rxn00686), EC 1.5.1.3
   NADP + Tetrahydrofolate -> NADPH + H+ + Dihydrofolate  (cytoplasm)
   Genes: folA [PA0350]

2. dihydrofolate reductase (irreversible) (rxn00686_REV), EC 1.5.1.3
   NADPH + H+ + Dihydrofolate -> NADP + Tetrahydrofolate  (cytoplasm)
   Genes: folA [PA0350]

3. 5,10-methylenetetrahydrofolate reductase (NADH) (rxn04954), EC 1.5.1.20
   NAD + 5-Methyltetrahydrofolate -> NADH + H+ + 5-10-Methylenetetrahydrofolate  (cytoplasm)
   Genes: metF [PA0430]

4. 5,10-methylenetetrahydrofolate reductase (NADH) (rxn04954_REV), EC 1.5.1.20
   NADH + H+ + 5-10-Methylenetetrahydrofolate -> NAD + 5-Methyltetrahydrofolate  (cytoplasm)
   Genes: metF [PA0430]

5. methylenetetrahydrofolate dehydrogenase (NADP) (rxn00907), EC 1.5.1.5
   NADP + 5-10-Methylenetetrahydrofolate -> NADPH + 5-10-Methenyltetrahydrofolate  (cytoplasm)
   Genes: folD [PA1796]

6. methylenetetrahydrofolate dehydrogenase (NADP) (rxn00907_REV), EC 1.5.1.5
   NADPH + 5-10-Methenyltetrahydrofolate -> NADP + 5-10-Methylenetetrahydrofolate  (cytoplasm)
   Genes: folD [PA1796]

7. methenyltetrahydrofolate cyclohydrolase (rxn01211), EC 3.5.4.9
   H2O + 5-10-Methenyltetrahydrofolate -> H+ + 10-Formyltetrahydrofolate  (cytoplasm)
   Genes: folD [PA1796]

8. methenyltetrahydrofolate cyclohydrolase (rxn01211_REV), EC 3.5.4.9
   H+ + 10-Formyltetrahydrofolate -> H2O + 5-10-Methenyltetrahydrofolate  (cytoplasm)
   Genes: folD [PA1796]